Cardiolipin Biosynthesis CL(i-13:0/i-14:0/i-20:0/i-12:0) (SMP0057797, PW058722)

Organism: Homo sapiens
Category: Disease

Reactions:
1. NADH + Dihydroxyacetone phosphate + Hydrogen Ion => NAD + Glycerol 3-phosphate; enzyme: Glycerol-3-phosphate dehydrogenase [NAD(+)], cytoplasmic (GPD1)
2. Isotridecanoyl-CoA + Glycerol 3-phosphate => Coenzyme A + LPA(i-13:0/0:0); enzyme: Glycerol-3-phosphate acyltransferase 1, mitochondrial (GPAM)
3. LPA(i-13:0/0:0) + Isotetradecanoyl-CoA => Coenzyme A + PA(i-13:0/i-14:0); enzyme: 1-acyl-sn-glycerol-3-phosphate acyltransferase epsilon (AGPAT5)
4. Cytidine triphosphate + PA(i-13:0/i-14:0) => CDP-DG(i-13:0/i-14:0) + Pyrophosphate; enzyme: Phosphatidate cytidylyltransferase 2 (CDS2); EC 2.7.7.41
5. CDP-DG(i-13:0/i-14:0) + Glycerol 3-phosphate => Cytidine monophosphate + PGP(i-13:0/i-14:0); enzyme: CDP-diacylglycerol--glycerol-3-phosphate 3-phosphatidyltransferase, mitochondrial (PGS1); EC 2.7.8.5
6. Water + PGP(i-13:0/i-14:0) => Phosphate + PG(i-13:0/i-14:0); enzyme: Phosphatidylglycerophosphatase and protein-tyrosine phosphatase 1 (PTPMT1)
7. CDP-DG(i-20:0/i-12:0) + PG(i-13:0/i-14:0) => CL(i-13:0/i-14:0/i-20:0/i-12:0) + Cytidine monophosphate; enzyme: Cardiolipin synthase (CRLS1)

Linked pathways:
Glycolysis via Dihydroxyacetone phosphate

Proteins:
Phosphatidate cytidylyltransferase 2 (CDS2, O95674); Cardiolipin synthase (CRLS1, Q9UJA2); CDP-diacylglycerol--glycerol-3-phosphate 3-phosphatidyltransferase, mitochondrial (PGS1, Q32NB8); Glycerol-3-phosphate acyltransferase 1, mitochondrial (GPAM, Q9HCL2); Glycerol-3-phosphate dehydrogenase [NAD(+)], cytoplasmic (GPD1, P21695); Phosphatidylglycerophosphatase and protein-tyrosine phosphatase 1 (PTPMT1, Q8WUK0); 1-acyl-sn-glycerol-3-phosphate acyltransferase epsilon (AGPAT5, Q9NUQ2)

Metabolites:
CDP-DG(i-13:0/i-14:0); CDP-DG(i-20:0/i-12:0); CL(i-13:0/i-14:0/i-20:0/i-12:0); Coenzyme A; Cytidine monophosphate; Cytidine triphosphate; Dihydroxyacetone phosphate; Glycerol 3-phosphate; Hydrogen Ion; Isotetradecanoyl-CoA; Isotridecanoyl-CoA; LPA(i-13:0/0:0); NAD; NADH; PA(i-13:0/i-14:0); PG(i-13:0/i-14:0); PGP(i-13:0/i-14:0); Phosphate; Pyrophosphate; Water

Description:
Cardiolipin (CL) is an important component of the inner mitochondrial membrane where it constitutes about 20% of the total lipid composition. It is essential for the optimal function of numerous enzymes that are involved in mitochondrial energy metabolism. (Wikipedia) Cardiolipin biosynthesis occurs mainly in the mitochondria, but there also exists an alternative synthesis route for CDP-diacylglycerol that takes place in the endoplasmic reticulum. This second route may supplement this pathway. All membrane-localized enzymes are coloured dark green in the image. First, dihydroxyacetone phosphate (or glycerone phosphate) from glycolysis is used by the cytosolic enzyme glycerol-3-phosphate dehydrogenase [NAD(+)] to synthesize sn-glycerol 3-phosphate. Second, the mitochondrial outer membrane enzyme glycerol-3-phosphate acyltransferase esterifies an acyl-group to the sn-1 position of sn-glycerol 3-phosphate to form 1-acyl-sn-glycerol 3-phosphate (lysophosphatidic acid or LPA). Third, the enzyme 1-acyl-sn-glycerol-3-phosphate acyltransferase converts LPA into phosphatidic acid (PA or 1,2-diacyl-sn-glycerol 3-phosphate) by esterifying an acyl-group to the sn-2 position of the glycerol backbone. PA is then transferred to the inner mitochondrial membrane to continue cardiolipin synthesis. Fourth, magnesium-dependent phosphatidate cytidylyltransferase catalyzes the conversion of PA into CDP-diacylglycerol. Fifth, CDP-diacylglycerol--glycerol-3-phosphate 3-phosphatidyltransferase synthesizes phosphatidylglycerophosphate (PGP). Sixth, phosphatidylglycerophosphatase and protein-tyrosine phosphatase dephosphorylates PGP to form phosphatidylglycerol (PG). Last, cardiolipin synthase catalyzes the synthesis of cardiolipin by transferring a phosphatidyl group from a second CDP-diacylglycerol to PG. It requires a divalent metal cation cofactor. Newly synthesized cardiolipins undergo remodeling, a process carried out by the enzyme tafazzin. A mutated tafazzin gene disrupts this post-synthetic remodeling and causes Barth syndrome (BTHS), an X-linked human disease (PMID: 16973164). BTHS patients seem to lack acyl specificity and consequently, many potential cardiolipin species can exist (PMID: 16226238).

References:
PMID 16678169, PMID 21173190, PMID 22409430, PMID 18238778, PMID 16460752, PMID 24549054, PMID 7772607, PMID 14702039, PMID 17974005